One subsystem of Gut microbiome atlas model msp_0158, a genome-scale metabolic model of [Eubacterium] sp. CAG:252 (metagenomic species pangenome msp_0158): 3 reactions.
The model file names no subsystems; reactions are grouped by the subsystem or pathway that their identifiers have in BiGG, VMH, KEGG or MetaCyc, so a group may be only a fragment of its pathway.

reaction | equation | compartment | EC | gene rule | PMID
L-Alanine racemase | L-Alanine ⇌ D-Alanine | cytosol | 5.1.1.1 | - | -
D-AlanineD-Alanine ligase (ADP-forming) | ATP + 2 D-Alanine → ADP + Phosphate + H+ + Ala-Ala | cytosol | 6.3.2.4 | - | -
D-Alanine:poly(ribitol phosphate) ligase (AMP-forming) | ATP + D-Alanine + (Ribitol phosphate)n ⇌ PPi + AMP + O-D-Alanyl-poly(ribitol phosphate) | cytosol | 6.1.1.13 | - | -

Subsystem: D-Alanine metabolism